AGORA2 Escherichia coli 2851500: Galactose metabolism
Organism: Escherichia coli 2851500
15 reactions and 20 genes.

- 6-Phospho-D-galactose <-> D-Tagatose 6-phosphate in the cytosol. galactose-6-phosphate isomerase (EC 5.3.1.26), encoded by EC2851500_RS01355 or WP_000151734.1.
- Galactitol 1-phosphate + NAD+ <-> H+ + NADH + D-Tagatose 6-phosphate in the cytosol. Galactitol-1-phosphate dehydrogenase (EC 1.1.1.251), encoded by (EC2851500_RS12405 or WP_001713426.1) or (EC2851500_RS12405 or WP_001713426.1).
- D-Galactonate -> 2-Dehydro-3-deoxy-D-galactonate + H2O in the cytosol. galactonate dehydratase (EC 4.2.1.6), encoded by EC2851500_RS21725 or EC2851500_RS21725.
- 2-Dehydro-3-deoxy-D-galactonate + ATP -> 2-Dehydro-3-deoxy-D-galactonate 6-phosphate + ADP + H+ in the cytosol. 2-dehydro-3-deoxygalactonokinase (EC 2.7.1.58), encoded by EC2851500_RS21735.
- 2-Dehydro-3-deoxy-D-galactonate 6-phosphate <-> Glyceraldehyde 3-phosphate + Pyruvate in the cytosol. 2-dehydro-3-deoxy-6-phosphogalactonate aldolase (EC 4.1.2.21), encoded by EC2851500_RS21730 or EC2851500_RS18465.
- D-Tagatose 1,6-biphosphate <-> Dihydroxyacetone phosphate + Glyceraldehyde 3-phosphate in the cytosol. Tagatose-bisphosphate aldolase (EC 4.1.2.40), encoded by EC2851500_RS18995.
- Galactitol 1-phosphate + NAD+ <-> L-Tagatose 6-phosphate + NADH in the cytosol. galactitol-1-phosphate:NAD+ oxidoreductase, encoded by EC2851500_RS12405 or WP_001713426.1.
- 3-Ketolactose + H2O <-> 3-Keto-beta-D-galactose + beta D-glucose in the cytosol. 3-Ketolactose galactohydrolase, encoded by EC2851500_RS02835.
- H2O + Lactose -> D-Galactose + D-glucose in the cytosol. b-galactosidase (EC 3.2.1.23), encoded by EC2851500_RS02835 or EC2851500_RS02835.
- ATP + D-Galactose -> ADP + D-galactopyranose 1-phosphate + H+ in the cytosol. Galactokinase (EC 2.7.1.6), encoded by EC2851500_RS04940 or WP_001713229.1.
- D-galactopyranose 1-phosphate + H+ + UTP <-> Diphosphate + UDP-D-galactose(2-) in the cytosol. Galactose-1-Phosphate Uridylyltransferase (EC 2.7.7.10, 2.7.7.64), encoded by EC2851500_RS04945 or WP_000191508.1.
- UDPglucose <-> UDP-D-galactose(2-) in the cytosol. UDPglucose 4-Epimerase (EC 5.1.3.2), encoded by WP_001265443.1 or EC2851500_RS04950.
- D-galactopyranose 1-phosphate + UDPglucose <-> D-Glucose 1-phosphate + UDP-D-galactose(2-) in the cytosol. UDPglucose-Hexose-1-Phosphate Uridylyltransferase (EC 2.7.7.12), no gene assigned.
- D-Glucose 1-phosphate + H+ + UTP <-> Diphosphate + UDPglucose in the cytosol. UTP-Glucose-1-Phosphate Uridylyltransferase (EC 2.7.7.9), encoded by WP_001387793.1 or EC2851500_RS12175 or EC2851500_RS07770.
- 1,4-Lactone + H2O <-> 4-Hydroxyacid + H+ in the cytosol. 1,4-Lactone hydroxyacylhydrolase, encoded by WP_000635545.1.